Tryptophan metabolism in Homo sapiens
Subsystem of blankName (saracardoso/Metabolic_Models), a genome-scale metabolic model of Homo sapiens. It holds 14 reactions and 19 genes.

1. MAR03164, EC 4.2.1.17
   crotonyl-CoA + H2O => (S)-3-hydroxybutyryl-CoA  (mitochondria)
   Genes: HADHA and EHHADH and ECHS1
   Evidence: PMID 1735445, 8012501, 8188243, 13295248

2. MAR03166, EC 1.1.1.35, 1.1.1.211
   (S)-3-hydroxybutyryl-CoA + NAD+ => acetoacetyl-CoA + H+ + NADH  (mitochondria)
   Genes: HSD17B10 and HADHA and HADH
   Evidence: PMID 10231530, 10329704, 1651711, 1735445, 6773478, 7150615, 8188243, 8687463, 9553139, 8687463, 10231530

3. MAR03885, EC 2.3.1.9
   acetoacetyl-CoA + CoA <=> 2 acetyl-CoA  (mitochondria)
   Genes: ACAT1
   Evidence: PMID 10064897, 10806397, 1121274, 11330060, 15733928, 1679347, 16927236, 17236799, 1735445, 1979337, 3194209, 6131897, 6378901, 7911016, 8241273, 3709573

4. MAR04250
   2-amino-3-carboxymuconate semialdehyde => H+ + H2O + quinolinate  (cytosol)

5. MAR08091, EC 4.1.1.28
   3-hydroxy-L-kynurenine + H+ => 3-hydroxykynurenamine + CO2  (cytosol)
   Genes: DDC

6. MAR08092, EC 1.4.3.4
   3-hydroxykynurenamine + O2 => 4,8-dihydroxyquinoline + H+ + H2O2 + NH3  (cytosol)
   Genes: MAOB or MAOA

7. MAR08563, EC 1.2.1.4, 1.2.1.5
   H2O + indole-3-acetaldehyde + NAD+ => 2 H+ + indoleacetate + NADH  (mitochondria)
   Genes: ALDH2 or ALDH1B1 or ALDH7A1 Closed in the default model.

8. MAR08564, EC 2.6.1.7
   AKG + kynurenine => 4-(2-aminophenyl)-2,4-dioxobutanoate + glutamate  (cytosol)
   Genes: AADAT or KYAT3 or KYAT1 Closed in the default model.

9. MAR08565
   4-(2-aminophenyl)-2,4-dioxobutanoate => 4-hydroxy-2-quinolinecarboxylic acid + H2O  (cytosol) Closed in the default model.

10. MAR08566, EC 1.14.14.1
   H+ + melatonin + NADPH + O2 => 6-hydroxymelatonin + H2O + NADP+  (cytosol)
   Genes: CYP1B1 or CYP1A1 or CYP1A2 or CYP2C19 Closed in the default model.

11. RE2426C, EC 3.4.21.59
   H2O + melatonin => 6-hydroxymelatonin + 2 H+  (cytosol)
   Evidence: PMID 12044950 Closed in the default model.

12. RE2439C, EC 2.5.1.18
   4 H+ + 3 melatonin + 4 O2- => 3 formyl-N-acetyl-5-methoxykynurenamine + 2 H2O  (cytosol)
   Evidence: PMID 12044950

13. RE2601C, EC 3.4.15.1
   H2O + melatonin => H+ + melatonin radical  (cytosol)
   Evidence: PMID 12044950 Closed in the default model.

14. RE2746C
   melatonin radical => cyclic-3-hydroxymelatonin + H+  (cytosol)
   Evidence: PMID 12044950 Closed in the default model.

Genes: HADHA, EHHADH, ECHS1, HSD17B10, HADH, ACAT1, DDC, MAOB, MAOA, ALDH2, ALDH1B1, ALDH7A1, AADAT, KYAT3, KYAT1, CYP1B1, CYP1A1, CYP1A2, CYP2C19